651661.0 (lanl/friendlyNets): Reactions with no subsystem (part 1 of 2)
Organism: Dyadobacter psychrophilus
281 reactions and 222 genes.

1. FACOAL160(ISO), EC 6.2.1.3
   fa6 + ATP + CoA => AMP + fa6coa + PPi  (cytosol)
   Genes: SKB97725.1

2. [Acyl-carrier-protein] acetyltransferase
   Myristoyl-ACP + CoA <=> Myristoyl-CoA + ACP  (cytosol)
   Genes: SKC17276.1

3. stearyl-ACP:[acyl-carrier-protein] transferase, EC 2.3.1.3
   Octodecanoyl-ACP + CoA + H+ <=> strcoa + ACP  (cytosol)
   Genes: SKC17276.1

4. acyl-[acyl-carrier-protein] synthetase  (n-C16:1), EC 6.2.1.20
   ATP + ACP + hexadecenoate => Hexadecenoyl-ACP + PPi + AMP + 2 H+  (cytosol)
   Genes: SKB75777.1 or SKB91789.1 or SKC17019.1 or SKB75858.1 or SKB78835.1

5. laurate-[acyl-carrier-protein] ligase, EC 6.2.1.20
   ATP + ddca + ACP => PPi + AMP + H+ + Dodecanoyl-ACP  (cytosol)
   Genes: SKB75777.1 or SKB91789.1 or SKC17019.1 or SKB75858.1 or SKB78835.1

6. glycerol-3-phosphate acyltransferase (C12:0), EC 2.3.1.15
   Glycerol-3-phosphate + Dodecanoyl-ACP => ACP + 1-dodecanoyl-sn-glycerol 3-phosphate  (cytosol)
   Genes: SKB75777.1 or SKB91789.1 or SKC17019.1 or SKB75858.1 or SKB78835.1

7. acyl-[acyl-carrier-protein] synthetase  (n-C14:1), EC 6.2.1.20
   ATP + ACP + tetradecenoate => PPi + AMP + 2 H+ + Tetradecenoyl-ACP  (cytosol)
   Genes: SKB75777.1 or SKB91789.1 or SKC17019.1 or SKB75858.1 or SKB78835.1

8. glycerol-3-phosphate acyltransferase (C14:1), EC 2.3.1.15
   Tetradecenoyl-ACP + 2 H+ + Glycerol-3-phosphate => ACP + 1-tetradec-7-enoyl-sn-glycerol 3-phosphate  (cytosol)
   Genes: SKB75777.1 or SKB91789.1 or SKC17019.1 or SKB75858.1 or SKB78835.1

9. biomass
   0.0311453 Phosphatidylglycerol dioctadecanoyl + 0.00280616 Zn2+ + 0.0250106 core oligosaccharide lipid A + 0.0311453 Stearoylcardiolipin (B. subtilis) + 0.00280616 Cl- + 0.00280616 Calomide + 0.00280616 Tetrahydrofolate + 0.00280616 Ubiquinone-8 + 0.00280616 Heme + 0.00280616 Fe2+ + 0.0250106 Peptidoglycan polymer (n subunits) + 0.00280616 Menaquinone 8 + 0.00280616 Riboflavin + 0.00280616 NAD + 0.00280616 Siroheme + 40.1102 ATP + 0.219088 L-Glutamate + 0.0908319 UTP + 0.00280616 FMN + 0.00280616 Spermidine + 0.00280616 CoA + 0.0311453 phosphatidylethanolamine dioctadecanoyl + 0.00280616 Sulfate + 0.427934 L-Alanine + DNA replication + 0.00280616 Mn2+ + 0.211073 L-Threonine + 0.00280616 10-Formyltetrahydrofolate + 0.00280616 Pyridoxal phosphate + 0.00280616 BIOT + 0.00280616 ACP + 0.246697 L-Arginine + 0.00280616 S-Adenosyl-L-methionine + 0.0157642 TTP + Protein biosynthesis + 0.135407 GTP + 0.375389 L-Leucine + 0.00280616 GSH + 0.00280616 Co2+ + 0.00280616 Cu2+ + 0.200831 L-Aspartate + 0.184355 L-Proline + 0.0841036 CTP + 0.00280616 2-Demethylmenaquinone 8 + 0.241799 L-Isoleucine + 0.219088 L-Glutamine + 0.00280616 NADP + 0.00280616 5-Methyltetrahydrofolate + 0.00280616 Ca2+ + 0.50987 Glycine + 0.154519 L-Phenylalanine + RNA transcription + 0.00280616 Putrescine + 0.0162769 dCTP + 0.200831 L-Asparagine + 0.127801 L-Methionine + 0.00280616 UDP-N-acetylglucosamine + 0.0157642 dATP + 0.352233 L-Valine + 0.0250106 Bactoprenyl diphosphate + 0.120677 L-Tyrosine + 0.0472019 L-Tryptophan + 0.0162769 dGTP + 0.00280616 fe3 + 0.0761465 L-Cysteine + 0.00280616 TPP + 0.0792636 L-Histidine + 35.5403 H2O + 0.00280616 FAD + 0.179456 L-Serine + 0.00280616 K+ + 0.285438 L-Lysine + 0.00280616 Mg => Biomass + 0.00280616 apo-ACP + 40 ADP + 40 H+ + 0.4846 PPi + 39.9972 Phosphate + 0.00280616 Dimethylbenzimidazole + 0.0250106 Peptidoglycan polymer (n-1 subunits) + 0.00280616 Cobinamide  (cytosol)

10. Peptidoglycan subunit synthesis
   Peptidoglycan polymer (n-1 subunits) + Undecaprenyl-diphospho-N-acetylmuramoyl--N-acetylglucosamine-L-ala-D-glu-meso-2-6-diaminopimeloyl-D-ala-D-ala <=> Bactoprenyl diphosphate + Peptidoglycan polymer (n subunits)  (cytosol)
   Genes: SKB57625.1 or SKB54433.1

11. Lysophospholipase L1 (2-acylglycerophosphotidate, n-C14:1) (periplasm), EC 3.1.1.5
   1-tetradec-7-enoyl-sn-glycerol 3-phosphate + H2O => tetradecenoate + 2 H+ + Glycerol-3-phosphate  (cytosol)
   Genes: SKB97573.1 or SKB76567.1

12. Lysophospholipase L2 (2-acylglycerophosphotidate, n-C12:0), EC 3.1.1.5
   2-dodecanoyl-sn-glycerol 3-phosphate + H2O <=> Glycerol-3-phosphate + ddca + 2 H+  (cytosol)
   Genes: SKB97573.1 or SKB76567.1

13. Lysophospholipase L1 (2-acylglycerophosphotidate, n-C12:0) (periplasm), EC 3.1.1.5
   1-dodecanoyl-sn-glycerol 3-phosphate + H2O <=> H+ + Glycerol-3-phosphate + ddca  (cytosol)
   Genes: SKB97573.1 or SKB76567.1

14. Lysophospholipase L2 (2-acylglycerophosphotidate, n-C18:1), EC 3.1.1.5
   2-octadec-11-enoyl-sn-glycerol 3-phosphate + H2O <=> octadecenoate + 2 H+ + Glycerol-3-phosphate  (cytosol)
   Genes: SKB97573.1 or SKB76567.1

15. Lysophospholipase L1 (2-acylglycerophosphotidate, n-C18:1) (periplasm), EC 3.1.1.5
   1-octadec-11-enoyl-sn-glycerol 3-phosphate + H2O <=> 2 H+ + Glycerol-3-phosphate + octadecenoate  (cytosol)
   Genes: SKB97573.1 or SKB76567.1

16. Lysophospholipase L1 (2-acylglycerophosphotidate, n-C16:0) (periplasm), EC 3.1.1.5
   1-hexadecanoyl-sn-glycerol 3-phosphate + H2O <=> 2 H+ + Glycerol-3-phosphate + Palmitate  (cytosol)
   Genes: SKB97573.1 or SKB76567.1

17. Lysophospholipase L2 (2-acylglycerophosphotidate, n-C18:0), EC 3.1.1.5
   2-octadecanoyl-sn-glycerol 3-phosphate + H2O <=> ocdca + 2 H+ + Glycerol-3-phosphate  (cytosol)
   Genes: SKB97573.1 or SKB76567.1

18. Lysophospholipase L1 (2-acylglycerophosphotidate, n-C18:0) (periplasm), EC 3.1.1.5
   1-octadecanoyl-sn-glycerol 3-phosphate + H2O <=> H+ + Glycerol-3-phosphate + ocdca  (cytosol)
   Genes: SKB97573.1 or SKB76567.1

19. Lysophospholipase L2 (2-acylglycerophosphotidate, n-C16:1), EC 3.1.1.5
   2-hexadec-9-enoyl-sn-glycerol 3-phosphate + H2O <=> 2 H+ + Glycerol-3-phosphate + hexadecenoate  (cytosol)
   Genes: SKB97573.1 or SKB76567.1

20. Lysophospholipase L2 (2-acylglycerophosphotidate, n-C16:0), EC 3.1.1.5
   2-hexadecanoyl-sn-glycerol 3-phosphate + H2O <=> 2 H+ + Glycerol-3-phosphate + Palmitate  (cytosol)
   Genes: SKB97573.1 or SKB76567.1

21. Lysophospholipase L2 (2-acylglycerophosphotidate, n-C14:0), EC 3.1.1.5
   2-tetradecanoyl-sn-glycerol 3-phosphate + H2O <=> 2 H+ + Glycerol-3-phosphate + Myristic acid  (cytosol)
   Genes: SKB97573.1 or SKB76567.1

22. Glycerophosphodiester phosphodiesterase (Glycerophosphoserine), EC 3.1.4.46
   Glycerophosphoserine + H2O <=> L-Serine + H+ + Glycerol-3-phosphate  (cytosol)
   Genes: SKB76975.1 or SKB93956.1 or SKB81989.1 or SKC16966.1 or SKB93369.1

23. isohexadecanoyl-CDPdiacylglycerol-serine O-phosphatidyltransferase, EC 2.7.8.8
   CDP-1,2-diisohexadecanoylglycerol + L-Serine => Diisohexadecanoylphosphatidylserine + CMP + 2 H+  (cytosol)
   Genes: SKB53830.1

24. isohexadecanoyl-phosphatidylserine decarboxylase, EC 4.1.1.65
   2 H+ + Diisohexadecanoylphosphatidylserine => Diisohexadecanoylphosphatidylethanolamine + CO2  (cytosol)
   Genes: SKC10640.1

25. isotetradecanoyl-CDPdiacylglycerol-serine O-phosphatidyltransferase, EC 2.7.8.8
   CDP-1,2-diisotetradecanoylglycerol + L-Serine => Diisotetradecanoylphosphatidylserine + CMP + 2 H+  (cytosol)
   Genes: SKB53830.1

26. isotetradecanoyl-phosphatidylserine decarboxylase, EC 4.1.1.65
   2 H+ + Diisotetradecanoylphosphatidylserine => Diisotetradecanoylphosphatidylethanolamine + CO2  (cytosol)
   Genes: SKC10640.1

27. Phosphatidylserine syntase (n-C14:0), EC 2.7.8.8
   CDP-1,2-ditetradecanoylglycerol + L-Serine => phosphatidylserine ditetradecanoyl + CMP + 2 H+  (cytosol)
   Genes: SKB53830.1

28. Phosphatidylserine decarboxylase (n-C14:0), EC 4.1.1.65
   2 H+ + phosphatidylserine ditetradecanoyl => phosphatidylethanolamine ditetradecanoyl + CO2  (cytosol)
   Genes: SKC10640.1

29. Phosphatidylserine syntase (n-C16:1), EC 2.7.8.8
   CDP-1,2-dihexadec-9-enoylglycerol + L-Serine => phosphatidylserine dihexadec-9-enoyl + CMP + 2 H+  (cytosol)
   Genes: SKB53830.1

30. Phosphatidylserine decarboxylase (n-C16:1), EC 4.1.1.65
   2 H+ + phosphatidylserine dihexadec-9-enoyl => phosphatidylethanolamine dihexadec-9enoyl + CO2  (cytosol)
   Genes: SKC10640.1

31. anteisopentadecanoyl-CDPdiacylglycerol-serine O-phosphatidyltransferase, EC 2.7.8.8
   CDP-1,2-dianteisopentadecanoylglycerol + L-Serine => Dianteisopentadecanoylphosphatidylserine + CMP + 2 H+  (cytosol)
   Genes: SKB53830.1

32. anteisopentadecanoyl-phosphatidylserine decarboxylase, EC 4.1.1.65
   2 H+ + Dianteisopentadecanoylphosphatidylserine => Dianteisopentadecanoylphosphatidylethanolamine + CO2  (cytosol)
   Genes: SKC10640.1

33. anteisoheptadecanoyl-CDPdiacylglycerol-serine O-phosphatidyltransferase, EC 2.7.8.8
   CDP-1,2-dianteisoheptadecanoylglycerol + L-Serine => Dianteisoheptadecanoylphosphatidylserine + CMP + 2 H+  (cytosol)
   Genes: SKB53830.1

34. anteisoheptadecanoyl-phosphatidylserine decarboxylase, EC 4.1.1.65
   2 H+ + Dianteisoheptadecanoylphosphatidylserine => Dianteisoheptadecanoylphosphatidylethanolamine + CO2  (cytosol)
   Genes: SKC10640.1

35. Phosphatidylserine syntase (n-C18:0), EC 2.7.8.8
   L-Serine + CDP-1,2-dioctadecanoylglycerol => CMP + 2 H+ + phosphatidylserine dioctadecanoyl  (cytosol)
   Genes: SKB53830.1

36. Phosphatidylserine decarboxylase (n-C18:0), EC 4.1.1.65
   phosphatidylserine dioctadecanoyl + 2 H+ => phosphatidylethanolamine dioctadecanoyl + CO2  (cytosol)
   Genes: SKC10640.1

37. Phosphatidylserine syntase (n-C12:0), EC 2.7.8.8
   L-Serine + CDP-1,2-didodecanoylglycerol => CMP + 2 H+ + phosphatidylserine didodecanoyl  (cytosol)
   Genes: SKB53830.1

38. Phosphatidylserine decarboxylase (n-C12:0), EC 4.1.1.65
   phosphatidylserine didodecanoyl + 2 H+ => phosphatidylethanolamine didodecanoyl + CO2  (cytosol)
   Genes: SKC10640.1

39. isopentadecanoyl-CDPdiacylglycerol-serine O-phosphatidyltransferase, EC 2.7.8.8
   CDP-1,2-diisopentadecanoylglycerol + L-Serine => CMP + 2 H+ + Diisopentadecanoylphosphatidylserine  (cytosol)
   Genes: SKB53830.1

40. isopentadecanoyl-phosphatidylserine decarboxylase, EC 4.1.1.65
   Diisopentadecanoylphosphatidylserine + 2 H+ => Diisopentadecanoylphosphatidylethanolamine + CO2  (cytosol)
   Genes: SKC10640.1

41. isoheptadecanoyl-CDPdiacylglycerol-serine O-phosphatidyltransferase, EC 2.7.8.8
   CDP-1,2-diisoheptadecanoylglycerol + L-Serine => Diisoheptadecanoylphosphatidylserine + CMP + 2 H+  (cytosol)
   Genes: SKB53830.1

42. isoheptadecanoyl-phosphatidylserine decarboxylase, EC 4.1.1.65
   2 H+ + Diisoheptadecanoylphosphatidylserine => Diisoheptadecanoylphosphatidylethanolamine + CO2  (cytosol)
   Genes: SKC10640.1

43. Phosphatidylserine syntase (n-C18:1), EC 2.7.8.8
   L-Serine + CDP-1,2-dioctadec-11-enoylglycerol => phosphatidylserine dioctadec-11-enoyl + CMP + 2 H+  (cytosol)
   Genes: SKB53830.1

44. Phosphatidylserine decarboxylase (n-C18:1), EC 4.1.1.65
   2 H+ + phosphatidylserine dioctadec-11-enoyl => phosphatidylethanolamine dioctadec-11-enoyl + CO2  (cytosol)
   Genes: SKC10640.1

45. Phosphatidylserine syntase (n-C14:1), EC 2.7.8.8
   L-Serine + CDP-1,2-ditetradec-7-enoylglycerol => CMP + 2 H+ + phosphatidylserine ditetradec-7-enoyl  (cytosol)
   Genes: SKB53830.1

46. Phosphatidylserine decarboxylase (n-C14:1), EC 4.1.1.65
   phosphatidylserine ditetradec-7-enoyl + 2 H+ => phosphatidylethanolamine ditetradec-7-enoyl + CO2  (cytosol)
   Genes: SKC10640.1

47. Phosphatidylserine syntase (n-C16:0), EC 2.7.8.8
   L-Serine + CDP-1,2-dihexadecanoylglycerol => CMP + 2 H+ + phosphatidylserine dihexadecanoyl  (cytosol)
   Genes: SKB53830.1

48. Phosphatidylserine decarboxylase (n-C16:0), EC 4.1.1.65
   phosphatidylserine dihexadecanoyl + 2 H+ => phosphatidylethanolamine dihexadecanoyl + CO2  (cytosol)
   Genes: SKC10640.1

49. glycerol-3-phosphate acyltransferase (C16:0), EC 2.3.1.15
   Palmitoyl-ACP + 2 H+ + Glycerol-3-phosphate => ACP + 1-hexadecanoyl-sn-glycerol 3-phosphate  (cytosol)
   Genes: SKB75777.1 or SKB91789.1 or SKC17019.1 or SKB75858.1 or SKB78835.1

50. Lysophospholipase L1 (2-acylglycerophosphotidate, n-C16:1) (periplasm), EC 3.1.1.5
   1-hexadec-9-enoyl-sn-glycerol 3-phosphate + H2O <=> 2 H+ + Glycerol-3-phosphate + hexadecenoate  (cytosol)
   Genes: SKB97573.1 or SKB76567.1

51. Lysophospholipase L1 (2-acylglycerophosphotidate, n-C14:0) (periplasm), EC 3.1.1.5
   H2O + 1-tetradecanoyl-sn-glycerol 3-phosphate <=> H+ + Glycerol-3-phosphate + Myristic acid  (cytosol)
   Genes: SKB97573.1 or SKB76567.1

52. Phosphatidylglycerol synthase (n-C18:0), EC 2.7.8.5
   Glycerol-3-phosphate + CDP-1,2-dioctadecanoylglycerol => CMP + Phosphatidylglycerophosphate dioctadecanoyl  (cytosol)

53. phosphatidylglycerol phosphate phosphatase (n-C18:0), EC 3.1.3.27
   Phosphatidylglycerophosphate dioctadecanoyl + H2O => Phosphate + H+ + Phosphatidylglycerol dioctadecanoyl  (cytosol)

54. stearoyl-cardiolipin synthase
   2 Phosphatidylglycerol dioctadecanoyl => Glycerol + Stearoylcardiolipin (B. subtilis)  (cytosol)

55. Lysophospholipase L2 (2-acylglycerophosphoethanolamine, n-C14:0), EC 3.1.1.5
   2-Acyl-sn-glycero-3-phosphoethanolamine tetradecanoyl + H2O <=> Myristic acid + H+ + Glycerophosphoethanolamine  (cytosol)
   Genes: SKB97573.1 or SKB76567.1

56. Lysophospholipase L1 (2-acylglycerophosphoethanolamine, n-C16:1) (periplasm), EC 3.1.1.5
   1-Acyl-sn-glycero-3-phosphoethanolamine hexadec-9-enoyl + H2O <=> Glycerophosphoethanolamine + hexadecenoate + H+  (cytosol)
   Genes: SKB97573.1 or SKB76567.1

57. Lysophospholipase L2 (2-acylglycerophosphoethanolamine, n-C12:0), EC 3.1.1.5
   2-Acyl-sn-glycero-3-phosphoethanolamine dodecanoyl + H2O <=> H+ + Glycerophosphoethanolamine + ddca  (cytosol)
   Genes: SKB97573.1 or SKB76567.1

58. Lysophospholipase L1 (2-acylglycerophosphoethanolamine, n-C18:1) (periplasm), EC 3.1.1.5
   L-2-Lysophosphatidylethanolamine + H2O <=> H+ + Glycerophosphoethanolamine + octadecenoate  (cytosol)
   Genes: SKB97573.1 or SKB76567.1

59. Lysophospholipase L2 (2-acylglycerophosphoethanolamine, n-C16:0), EC 3.1.1.5
   2-Acyl-sn-glycero-3-phosphoethanolamine (n-C16:0) + H2O <=> Palmitate + H+ + Glycerophosphoethanolamine  (cytosol)
   Genes: SKB97573.1 or SKB76567.1

60. Lysophospholipase L1 (2-acylglycerophosphoglycerol, n-C16:0) (periplasm), EC 3.1.1.5
   1-Acyl-sn-glycero-3-phosphoglycerol hexadecanoyl + H2O <=> H+ + Palmitate + Glycerophosphoglycerol  (cytosol)
   Genes: SKB97573.1 or SKB76567.1

61. Lysophospholipase L2 (2-acylglycerophosphoglycerol, n-C16:0), EC 3.1.1.5
   2-Acyl-sn-glycero-3-phosphoglycerol hexadecanoyl + H2O <=> H+ + Palmitate + Glycerophosphoglycerol  (cytosol)
   Genes: SKB97573.1 or SKB76567.1

62. Lysophospholipase L1 (2-acylglycerophosphoethanolamine, n-C16:0) (periplasm), EC 3.1.1.5
   1-Acyl-sn-glycero-3-phosphoethanolamine hexadecanoyl + H2O <=> H+ + Palmitate + Glycerophosphoethanolamine  (cytosol)
   Genes: SKB97573.1 or SKB76567.1

63. Lysophospholipase L2 (2-acylglycerophosphoethanolamine, n-C18:1), EC 3.1.1.5
   2-Acyl-sn-glycero-3-phosphoethanolamine octadec-11-enoyl + H2O <=> H+ + Glycerophosphoethanolamine + octadecenoate  (cytosol)
   Genes: SKB97573.1 or SKB76567.1

64. Lysophospholipase L2 (2-acylglycerophosphoethanolamine, n-C18:0), EC 3.1.1.5
   2-Acyl-sn-glycero-3-phosphoethanolamine (n-C18:0) + H2O <=> H+ + Glycerophosphoethanolamine + ocdca  (cytosol)
   Genes: SKB97573.1 or SKB76567.1

65. Lysophospholipase L1 (2-acylglycerophosphoethanolamine, n-C14:0) (periplasm), EC 3.1.1.5
   1-Acyl-sn-glycero-3-phosphoethanolamine tetradecanoyl + H2O <=> H+ + Glycerophosphoethanolamine + Myristic acid  (cytosol)
   Genes: SKB97573.1 or SKB76567.1

66. Lysophospholipase L1 (2-acylglycerophosphoethanolamine, n-C12:0) (periplasm), EC 3.1.1.5
   1-Acyl-sn-glycero-3-phosphoethanolamine dodecanoyl + H2O <=> H+ + Glycerophosphoethanolamine + ddca  (cytosol)
   Genes: SKB97573.1 or SKB76567.1

67. Lysophospholipase L1 (2-acylglycerophosphoethanolamine, n-C14:1) (periplasm), EC 3.1.1.5
   1-Acyl-sn-glycero-3-phosphoethanolamine tetradec-7-enoyl + H2O <=> H+ + Glycerophosphoethanolamine + tetradecenoate  (cytosol)
   Genes: SKB97573.1 or SKB76567.1

68. Lysophospholipase L2 (2-acylglycerophosphoethanolamine, n-C16:1), EC 3.1.1.5
   2-Acyl-sn-glycero-3-phosphoethanolamine hexadec-9-enoyl + H2O <=> H+ + Glycerophosphoethanolamine + hexadecenoate  (cytosol)
   Genes: SKB97573.1 or SKB76567.1

69. Lysophospholipase L1 (2-acylglycerophosphoglycerol, n-C16:1) (periplasm), EC 3.1.1.5
   1-Acyl-sn-glycero-3-phosphoglycerol hexadec-9-enoyl + H2O <=> H+ + Glycerophosphoglycerol + hexadecenoate  (cytosol)
   Genes: SKB97573.1 or SKB76567.1

70. Glycerophosphodiester phosphodiesterase (Glycerophosphoglycerol), EC 3.1.4.46
   Glycerophosphoglycerol + H2O => Glycerol + H+ + Glycerol-3-phosphate  (cytosol)
   Genes: SKB76975.1 or SKB93956.1 or SKB81989.1 or SKC16966.1 or SKB93369.1

71. Lysophospholipase L2 (2-acylglycerophosphoglycerol, n-C12:0), EC 3.1.1.5
   2-Acyl-sn-glycero-3-phosphoglycerol dodecanoyl + H2O <=> H+ + ddca + Glycerophosphoglycerol  (cytosol)
   Genes: SKB97573.1 or SKB76567.1

72. Lysophospholipase L1 (2-acylglycerophosphoglycerol, n-C12:0) (periplasm), EC 3.1.1.5
   1-Acyl-sn-glycero-3-phosphoglycerol dodecanoyl + H2O <=> H+ + ddca + Glycerophosphoglycerol  (cytosol)
   Genes: SKB97573.1 or SKB76567.1

73. Lysophospholipase L1 (2-acylglycerophosphoglycerol, n-C18:0) (periplasm), EC 3.1.1.5
   1-Acyl-sn-glycero-3-phosphoglycerol octadecanoyl + H2O <=> H+ + ocdca + Glycerophosphoglycerol  (cytosol)
   Genes: SKB97573.1 or SKB76567.1

74. Lysophospholipase L2 (2-acylglycerophosphoglycerol, n-C18:0), EC 3.1.1.5
   2-Acyl-sn-glycero-3-phosphoglycerol octadecanoyl + H2O <=> H+ + ocdca + Glycerophosphoglycerol  (cytosol)
   Genes: SKB97573.1 or SKB76567.1

75. Lysophospholipase L1 (2-acylglycerophosphoglycerol, n-C14:1) (periplasm), EC 3.1.1.5
   1-Acyl-sn-glycero-3-phosphoglycerol tetradec-7-enoyl + H2O <=> H+ + Glycerophosphoglycerol + tetradecenoate  (cytosol)
   Genes: SKB97573.1 or SKB76567.1

76. Lysophospholipase L2 (2-acylglycerophosphoglycerol, n-C14:0), EC 3.1.1.5
   2-Acyl-sn-glycero-3-phosphoglycerol tetradecanoyl + H2O <=> H+ + Glycerophosphoglycerol + Myristic acid  (cytosol)
   Genes: SKB97573.1 or SKB76567.1

77. Lysophospholipase L2 (2-acylglycerophosphoglycerol, n-C18:1), EC 3.1.1.5
   2-Acyl-sn-glycero-3-phosphoglycerol octadec-11-enoyl + H2O <=> H+ + Glycerophosphoglycerol + octadecenoate  (cytosol)
   Genes: SKB97573.1 or SKB76567.1

78. Lysophospholipase L1 (2-acylglycerophosphoglycerol, n-C14:0) (periplasm), EC 3.1.1.5
   1-Acyl-sn-glycero-3-phosphoglycerol tetradecanoyl + H2O <=> H+ + Glycerophosphoglycerol + Myristic acid  (cytosol)
   Genes: SKB97573.1 or SKB76567.1

79. Lysophospholipase L1 (2-acylglycerophosphoglycerol, n-C18:1) (periplasm), EC 3.1.1.5
   1-Acyl-sn-glycero-3-phosphoglycerol octadec-11-enoyl + H2O <=> H+ + Glycerophosphoglycerol + octadecenoate  (cytosol)
   Genes: SKB97573.1 or SKB76567.1

80. Lysophospholipase L2 (2-acylglycerophosphoglycerol, n-C16:1), EC 3.1.1.5
   2-Acyl-sn-glycero-3-phosphoglycerol hexadec-9-enoyl + H2O <=> H+ + Glycerophosphoglycerol + hexadecenoate  (cytosol)
   Genes: SKB97573.1 or SKB76567.1

81. fatty-acid--CoA ligase (hexadecenoate), peroxisomal
   ATP + CoA + hexadecenoate => Hexadecenoyl-CoA + PPi + AMP  (cytosol)
   Genes: SKB97725.1

82. fatty-acid--CoA ligase (octadecenoate)
   ATP + CoA + octadecenoate => Octadecenoyl-CoA + PPi + AMP  (cytosol)
   Genes: SKB97725.1

83. DNA replication
   => DNA replication  (cytosol)
   Genes: (SKC05853.1 and SKB91698.1 and (SKC15382.1 or SKB72984.1 or SKC12756.1) and SKC06643.1 and SKB54962.1 and SKC18682.1 and SKC18149.1 and SKB84246.1 and SKB84764.1 and SKC11269.1 and SKC17617.1 and SKB55638.1) or SKC18115.1

84. aminopeptidase, EC 3.4.13.18
   gly-asp-L + H2O <=> Glycine + L-Aspartate  (cytosol)
   Genes: SKC01651.1 or SKB77979.1 or SKB73366.1 or SKB73366.1 or SKB76290.1 or SKB51667.1 or SKC13100.1

85. Gly-Phe aminopeptidase, EC 3.4.11.2
   Gly-Phe + H2O <=> L-Phenylalanine + Glycine  (cytosol)
   Genes: SKC01651.1 or SKB77979.1 or SKB73366.1 or SKB73366.1 or SKB76290.1 or SKB51667.1 or SKC13100.1

86. aminopeptidase, EC 3.4.13.18
   L-alanylglycine + H2O <=> L-Alanine + Glycine  (cytosol)
   Genes: SKC01651.1 or SKB77979.1 or SKB73366.1 or SKB73366.1 or SKB76290.1 or SKB51667.1 or SKC13100.1

87. Gly-Try aminopeptidase, EC 3.4.11.2
   Gly-Tyr + H2O <=> L-Tyrosine + Glycine  (cytosol)
   Genes: SKC01651.1 or SKB77979.1 or SKB73366.1 or SKB73366.1 or SKB76290.1 or SKB51667.1 or SKC13100.1

88. aminopeptidase, EC 3.4.13.18
   Gly-Gln + H2O <=> Glycine + L-Glutamine  (cytosol)
   Genes: SKC01651.1 or SKB77979.1 or SKB73366.1 or SKB73366.1 or SKB76290.1 or SKB51667.1 or SKC13100.1

89. Gly-Cys aminopeptidase, EC 3.4.11.2
   Gly-Cys + H2O <=> Glycine + L-Cysteine  (cytosol)
   Genes: SKC01651.1 or SKB77979.1 or SKB73366.1 or SKB73366.1 or SKB76290.1 or SKB51667.1 or SKC13100.1

90. methionyl aminopeptidase
   gly-glu-L + H2O <=> L-Glutamate + Glycine  (cytosol)
   Genes: SKC01651.1 or SKB77979.1 or SKB73366.1 or SKB73366.1 or SKB76290.1 or SKB51667.1 or SKC13100.1

91. 10-Formyltetrahydrofolate:L-glutamate ligase (ADP-forming), EC 6.3.2.12, 6.3.2.17
   10-Formyltetrahydrofolate + ATP + L-Glutamate => 10-Formyl-THF-L-glutamate + ADP + Phosphate + H+  (cytosol)
   Genes: SKB84448.1 and SKB84448.1

92. methionyl aminopeptidase
   ala-L-glu-L + H2O <=> L-Glutamate + L-Alanine  (cytosol)
   Genes: SKC01651.1 or SKB77979.1 or SKB73366.1 or SKB73366.1 or SKB76290.1 or SKB51667.1 or SKC13100.1

93. gamma-glutamyltranspeptidase family protein, EC 2.3.2.2
   L-Glutamate + H+ + L-3-Cyanoalanine => gamma-Glutamyl-3-aminopropiononitrile + H2O + CO2  (cytosol)
   Genes: SKB51521.1 or SKC17088.1

94. methionyl aminopeptidase
   ala-L-Thr-L + H2O <=> L-Threonine + L-Alanine  (cytosol)
   Genes: SKC01651.1 or SKB77979.1 or SKB73366.1 or SKB73366.1 or SKB76290.1 or SKB51667.1 or SKC13100.1

95. aminopeptidase, EC 3.4.13.18
   Ala-Gln + H2O <=> L-Alanine + L-Glutamine  (cytosol)
   Genes: SKC01651.1 or SKB77979.1 or SKB73366.1 or SKB73366.1 or SKB76290.1 or SKB51667.1 or SKC13100.1

96. aminopeptidase, EC 3.4.13.18
   ala-L-asp-L + H2O <=> L-Alanine + L-Aspartate  (cytosol)
   Genes: SKC01651.1 or SKB77979.1 or SKB73366.1 or SKB73366.1 or SKB76290.1 or SKB51667.1 or SKC13100.1

97. aminopeptidase, EC 3.4.13.18
   Ala-His + H2O <=> L-Alanine + L-Histidine  (cytosol)
   Genes: SKC01651.1 or SKB77979.1 or SKB73366.1 or SKB73366.1 or SKB76290.1 or SKB51667.1 or SKC13100.1

98. methionyl aminopeptidase
   met-L-ala-L + H2O + H+ <=> L-Alanine + L-Methionine  (cytosol)
   Genes: SKC01651.1 or SKB77979.1 or SKB73366.1 or SKB73366.1 or SKB76290.1 or SKB51667.1 or SKC13100.1

99. L-methionine:thioredoxin-disulfide S-oxidoreductase [L-methionine (R)-S-oxide-forming], EC 1.8.4.14
   H2O + L-Methionine + trdox <=> L-Methionine (R)-S-oxide + trdrd  (cytosol)
   Genes: SKC11011.1

100. O3-acetyl-L-serine:thiosulfate 2-amino-2-carboxyethyltransferase (reducing, L-cysteine-forming), EC 2.5.1.47, 2.5.1.49
   H2S2O3 + trdrd + O-Acetyl-L-serine => Acetate + Sulfite + trdox + H+ + L-Cysteine  (cytosol)
   Genes: SKB97564.1

101. sulphite reductase, EC 1.8.7.1
   3 Oxidizedferredoxin + 3 H2O + H2S <=> 3 Reducedferredoxin + 6 H+ + Sulfite  (cytosol)
   Genes: SKB93479.1

102. peptide-methionine:thioredoxin-disulfide S-oxidoreductase, EC 1.8.4.12
   Peptide-L-methionine + H2O + trdox <=> Peptide-L-methionine (R)-S-oxide + trdrd  (cytosol)
   Genes: SKB57619.1 or SKB69157.1

103. AMP,sulfite:thioredoxin-disulfide oxidoreductase(adenosine-5'-phosphosulfate-forming), EC 1.8.4.10
   APS + trdrd => AMP + H+ + Sulfite + trdox  (cytosol)
   Genes: SKB93461.1

104. hydrogen peroxide reductase (thioredoxin), EC 1.11.1.-
   H2O2 + trdrd => 2 H2O + trdox  (cytosol)
   Genes: SKC00932.1

105. aminopeptidase, EC 3.4.13.18
   Gly-Met + H2O <=> Glycine + L-Methionine  (cytosol)
   Genes: SKC01651.1 or SKB77979.1 or SKB73366.1 or SKB73366.1 or SKB76290.1 or SKB51667.1 or SKC13100.1

106. Gly-Leu aminopeptidase, EC 3.4.11.2
   Gly-Leu + H2O <=> Glycine + L-Leucine  (cytosol)
   Genes: SKC01651.1 or SKB77979.1 or SKB73366.1 or SKB73366.1 or SKB76290.1 or SKB51667.1 or SKC13100.1

107. methionyl aminopeptidase
   gly-asn-L + H2O <=> Glycine + L-Asparagine  (cytosol)
   Genes: SKC01651.1 or SKB77979.1 or SKB73366.1 or SKB73366.1 or SKB76290.1 or SKB51667.1 or SKC13100.1

108. Sulfate adenyltransferase
   GTP + Sulfate + H2O + ATP => GDP + APS + Phosphate + PPi + H+  (cytosol)
   Genes: SKB93473.1 and SKB93465.1

109. O-Succinylbenzoyl-CoA 1,4-dihydroxy-2-naphthoate-lyase, EC 4.1.3.36
   Succinylbenzoyl-CoA => CoA + 1-4-Dihydroxy-2-naphthoate  (cytosol)
   Genes: SKC05808.1

110. 1-tetradecanoyl-sn-glycerol 3-phosphate O-acyltransferase (n-C14:0), EC 2.3.1.51
   1-tetradecanoyl-sn-glycerol 3-phosphate + H+ + Myristoyl-ACP => 1,2-ditetradecanoyl-sn-glycerol 3-phosphate + ACP  (cytosol)
   Genes: SKB48753.1

111. CDP-diacylglycerol synthetase (n-C14:0), EC 2.7.7.41
   CTP + 1,2-ditetradecanoyl-sn-glycerol 3-phosphate => PPi + H+ + CDP-1,2-ditetradecanoylglycerol  (cytosol)
   Genes: SKC00350.1

112. Lactose galactohydrolase, EC 3.2.1.108, 3.2.1.23
   LACT + H2O <=> Galactose + D-Glucose  (cytosol)
   Genes: SKB73411.1 or SKB47012.1 or SKB93393.1 or SKB48145.1 or SKB46073.1 or SKC15200.1

113. Maltodextrin glucosidase (maltopentaose)
   Maltopentaose + H2O <=> Maltotetraose + D-Glucose  (cytosol)
   Genes: SKB45786.1

114. Maltodextrin glucosidase (maltohexaose)
   Maltohexaose + H2O <=> D-Glucose + Maltopentaose  (cytosol)
   Genes: SKB45786.1

115. D-glucose aldose-ketose-isomerase, EC 5.3.1.5
   D-Glucose <=> D-Fructose  (cytosol)
   Genes: SKB58091.1

116. ATP:D-fructose 6-phosphotransferase, EC 2.7.1.1, 2.7.1.4
   D-Fructose + ATP => ADP + H+ + D-fructose-6-phosphate  (cytosol)
   Genes: SKB50074.1

117. D-glucose-6-phosphate aldose-ketose-isomerase, EC 5.3.1.9
   D-glucose-6-phosphate <=> D-fructose-6-phosphate  (cytosol)
   Genes: SKC05681.1

118. Maltodextrin phosphorylase (maltopentaose)
   Phosphate + Maltopentaose <=> Glucose-1-phosphate + Maltotetraose  (cytosol)
   Genes: SKB97995.1

119. 1,4-alpha-glucan-branching enzyme
   Glycogen + Phosphate <=> glycogen(n-1) + Glucose-1-phosphate  (cytosol)
   Genes: SKB97995.1

120. Maltodextrin phosphorylase (maltohexaose)
   Phosphate + Maltohexaose <=> Glucose-1-phosphate + Maltopentaose  (cytosol)
   Genes: SKB97995.1

121. Methyltransferase, EC 2.1.1.-
   S-Adenosyl-L-methionine + Tetrahydropteroyltri-L-glutamate => S-Adenosyl-homocysteine + 5-Methyltetrahydropteroyltri-L-glutamate + H+  (cytosol)
   Genes: SKB95382.1

122. S-adenosyl-L-methionine:(E)-prop-1-ene-1,2,3-tricarboxylate 2'-O-methyltransferase, EC 2.1.1.144
   trans-Aconitate + S-Adenosyl-L-methionine <=> (E)-3-(Methoxycarbonyl)pent-2-enedioate + S-Adenosyl-homocysteine  (cytosol)
   Genes: SKB71339.1

123. diacylglycerol kinase (n-C14:1), EC 2.7.1.107
   1,2-Diacyl-sn-glycerol ditetradec-7-enoyl + ATP => 1,2-ditetradec-7-enoyl-sn-glycerol 3-phosphate + ADP  (cytosol)
   Genes: SKB56174.1

124. CDP-diacylglycerol synthetase (n-C14:1), EC 2.7.7.41
   CTP + 1,2-ditetradec-7-enoyl-sn-glycerol 3-phosphate => CDP-1,2-ditetradec-7-enoylglycerol + PPi + H+  (cytosol)
   Genes: SKC00350.1

125. anteisoheptadecanoyl-Diacylglycerol kinase, EC 2.7.1.107
   1,2-Dianteisoheptadecanoyl-sn-glycerol + ATP <=> 1,2-dianteisoheptadecanoyl-sn-glycerol 3-phosphate + ADP  (cytosol)
   Genes: SKB56174.1

126. anteisoheptadecanoyl-phosphatidate cytidylyltransferase, EC 2.7.7.41
   CTP + 1,2-dianteisoheptadecanoyl-sn-glycerol 3-phosphate => PPi + H+ + CDP-1,2-dianteisoheptadecanoylglycerol  (cytosol)
   Genes: SKC00350.1

127. 6-methyl-trans-oct-2-enoyl-ACP:NAD+ oxidoreductase (A-specific), EC 1.3.1.0
   6-methyl-trans-oct-2-enoyl-ACP + NADH + H+ => 6-methyl-octanoyl-ACP + NAD  (cytosol)
   Genes: SKC10899.1

128. 5-methyl-3-hydroxy-hexanoyl-ACP hydro-lyase, EC 4.2.1.0
   5-methyl-3-hydroxy-hexanoyl-ACP <=> 5-methyl-trans-hex-2-enoyl-ACP + H2O  (cytosol)
   Genes: SKC00148.1

129. 5-methyl-trans-hex-2-enoyl-ACP:NAD+ oxidoreductase (A-specific), EC 1.3.1.0
   NADH + H+ + 5-methyl-trans-hex-2-enoyl-ACP => 5-methyl-hexanoyl-ACP + NAD  (cytosol)
   Genes: SKC10899.1

130. NADH dehydrogenase (menaquinone-8 & 0 protons), EC 1.6.5.3
   Menaquinone 8 + NADH + H+ => Menaquinol 8 + NAD  (cytosol)
   Genes: SKB73753.1 or SKB92857.1 or SKB44988.1

131. 7-methyl-3-hydroxy-octanoyl-ACP hydro-lyase, EC 4.2.1.0
   7-methyl-3-hydroxy-octanoyl-ACP <=> H2O + 7-methyl-trans-oct-2-enoyl-ACP  (cytosol)
   Genes: SKC00148.1

132. 7-methyl-trans-oct-2-enoyl-ACP:NAD+ oxidoreductase (A-specific), EC 1.3.1.0
   NADH + 7-methyl-trans-oct-2-enoyl-ACP + H+ => NAD + 7-methyl-octanoyl-ACP  (cytosol)
   Genes: SKC10899.1

133. 12-methyl-trans-tetra-dec-2-enoyl-ACP:NAD+ oxidoreductase (A-specific), EC 1.3.1.0
   12-methyl-trans-tetra-dec-2-enoyl-ACP + NADH + H+ => 12-methyl-tetra-decanoyl-ACP + NAD  (cytosol)
   Genes: SKC10899.1